KBase model GCF_000600005.1, a genome-scale metabolic model of Snodgrassella alvi wkB2: subsystems with one or two reactions
The model file names no subsystems; reactions are grouped by the subsystem or pathway that their identifiers have in BiGG, VMH, KEGG or MetaCyc, so a group may be only a fragment of its pathway.

- H2O + Isochorismate => Pyruvate + 2,3-Dihydroxy-2,3-dihydrobenzoate in the cytosol. Isochorismate pyruvate-hydrolase (EC 3.3.2.1), encoded by SALWKB2_RS03025 and SALWKB2_RS06510.
Subsystem: Biosynthesis of siderophore group nonribosomal peptides

- H2O + ATP + GTP + Sulfate <=> Phosphate + PPi + GDP + H+ + APS in the cytosol. Sulfate adenyltransferase, encoded by SALWKB2_RS11130 and cysD [SALWKB2_RS11140].
- H2S2O3 + O-Acetyl-L-serine + trdrd => Acetate + H+ + Sulfite + L-Cysteine + trdox in the cytosol. O3-acetyl-L-serine:thiosulfate 2-amino-2-carboxyethyltransferase (reducing, L-cysteine-forming) (EC 2.5.1.47, 2.5.1.49), encoded by cysK [SALWKB2_RS06480].
Subsystem: Cysteine Metabolism

- S-Ribosylhomocysteine => Homocysteine + 4-5-dihydroxy-2-3-pentanedione in the cytosol. S-ribosylhomocysteine lyase (EC 4.4.1.21), encoded by luxS [SALWKB2_RS04235].
Subsystem: S-adenosyl-L-methionine cycle I

- H2O + LACT <=> D-Glucose + Galactose in the cytosol. Lactose galactohydrolase (EC 3.2.1.108, 3.2.1.23), encoded by SALWKB2_RS05530.
Subsystem: Alternate Carbon Metabolism

- D-Arabinose5-phosphate <=> D-Ribulose5-phosphate in the cytosol. D-arabinose-5-phosphate aldose-ketose-isomerase (EC 5.3.1.13), encoded by SALWKB2_RS08605.
Subsystem: superpathway of (Kdo)2-lipid A biosynthesis

- H2O + PPi => 2 Phosphate + H+ in the cytosol. diphosphate phosphohydrolase (EC 3.6.1.1), encoded by SALWKB2_RS05520.
Subsystem: (aminomethyl)phosphonate degradation

- ATP + Acetate <=> ADP + Acetylphosphate in the cytosol. ATP:acetate phosphotransferase (EC 2.7.2.1, 2.7.2.15), encoded by SALWKB2_RS06815.
- Phosphate + Acetyl-CoA <=> CoA + Acetylphosphate in the cytosol. acetyl-CoA:phosphate acetyltransferase (EC 2.3.1.8), encoded by pta [SALWKB2_RS10340].
Subsystem: Taurine and hypotaurine metabolism

- H2O + Inositol 1-phosphate => Phosphate + L-Inositol in the cytosol. 1D-myo-Inositol 1-phosphate phosphohydrolase (EC 3.1.3.25), encoded by SALWKB2_RS05650.
- H2O + Inositol 4-phosphate => Phosphate + L-Inositol in the cytosol. 1D-myo-Inositol 4-phosphate phosphohydrolase (EC 3.1.3.25), encoded by SALWKB2_RS05650.
Subsystem: Inositol phosphate metabolism

- S-Dihydroorotate + Menaquinone 8 => Orotate + Menaquinol 8 in the cytosol. dihydroorotic acid (menaquinone-8) (EC 1.3.3.1), encoded by SALWKB2_RS08900 and SALWKB2_RS06445.
Subsystem: Purine and Pyrimidine Biosynthesis

- 2 Acetyl-CoA <=> CoA + Acetoacetyl-CoA in the cytosol. Acetyl-CoA:acetyl-CoA C-acetyltransferase (EC 2.3.1.9), encoded by (SALWKB2_RS08835 and SALWKB2_RS01790) or (SALWKB2_RS08835 and SALWKB2_RS01790).
Subsystem: Fatty Acid Degradation

- H2O + D-fructose-1,6-bisphosphate <=> Phosphate + D-fructose-6-phosphate in the cytosol. D-Fructose-1,6-bisphosphate 1-phosphohydrolase (EC 3.1.3.11), encoded by SALWKB2_RS06460.
- D-fructose-1,6-bisphosphate <=> Glycerone-phosphate + Glyceraldehyde3-phosphate in the cytosol. D-fructose-1,6-bisphosphate D-glyceraldehyde-3-phosphate-lyase (glycerone-phosphate-forming) (EC 4.1.2.13), encoded by fba [SALWKB2_RS09870].
Subsystem: Methane metabolism

- Succinyl-CoA + Naphthyl-2-methyl-succinic acid <=> Succinate + Naphthyl-2-methyl-succinyl-CoA in the cytosol. rxn04713 (EC 2.8.3.-), encoded by SALWKB2_RS08825 and SALWKB2_RS01785 and atoD [SALWKB2_RS01780] and atoD [SALWKB2_RS08820].
Subsystem: Naphthalene degradation

- Isopentenyldiphosphate + all-trans-Hexaprenyl diphosphate => PPi + H+ + all-trans-Heptaprenyl diphosphate in the cytosol. trans-hexaprenyltranstransferase (EC 2.5.1.-, 2.5.1.30), encoded by SALWKB2_RS08555.
Subsystem: Teichoic acid biosynthesis

- Glycerol-3-phosphate + strcoa => CoA + 1-octadecanoyl-sn-glycerol 3-phosphate in the cytosol. acyl-CoA:sn-glycerol-3-phosphate 1-O-acyltransferase (EC 2.3.1.15), encoded by plsX [SALWKB2_RS08980] and plsY [SALWKB2_RS08260].
Subsystem: superpathway of phospholipid biosynthesis I (bacteria)

- Sedoheptulose 1,7-bisphosphate <=> Glycerone-phosphate + D-Erythrose4-phosphate in the cytosol. Sedoheptulose 1,7-bisphosphate D-glyceraldehyde-3-phosphate-lyase (EC 4.1.2.-, 4.1.2.13), encoded by fba [SALWKB2_RS09870].
- D-fructose-6-phosphate + Glyceraldehyde3-phosphate <=> D-Xylulose5-phosphate + D-Erythrose4-phosphate in the cytosol. D-Fructose 6-phosphate:D-glyceraldehyde-3-phosphate glycolaldehyde transferase (EC 2.2.1.1), encoded by tkt [SALWKB2_RS01750].
Subsystem: Carbon fixation in photosynthetic organisms

- ATP + NH3 + Undecaprenyl-diphospho-N-acetylmuramoyl-(N-acetylglucosamine)-L-alanyl-D-glutamyl-L-lysyl-D-alanyl-D-alanine => ADP + Phosphate + H+ + Undecaprenyl-diphospho-N-acetylmuramoyl-(N-acetylglucosamine)-L-alanyl-D-glutaminyl-L-lysyl-D-alanyl-D-alanine in the cytosol. Undecaprenyl-diphospho-N-acetylmuramoyl-(N-acetylglucosamine)- (EC 6.3.1.2), encoded by glnA [SALWKB2_RS03945].
Subsystem: Peptidoglycan Metabolism

- fe3 [extracellular space] => fe3 [cytosol]. FE3t4, encoded by efeB [SALWKB2_RS10285].
- K+ [extracellular space] <=> K+ [cytosol]. Potassium uptake (EC 1.A.1.-.-), encoded by SALWKB2_RS04105.
Subsystem: Transport, Outer Membrane Porin

- UTP + Glucose-1-phosphate <=> PPi + UDP-glucose in the cytosol. UTP:alpha-D-glucose-1-phosphate uridylyltransferase (EC 2.7.7.9), encoded by galU [SALWKB2_RS10070] and galU [SALWKB2_RS08885].
Subsystem: Pentose and glucuronate interconversions

- 2 H+ + 2 O2- => O2 + H2O2 in the cytosol. Superoxide:superoxide oxidoreductase (EC 1.15.1.1), encoded by SALWKB2_RS05455.
Subsystem: superoxide radicals degradation

- H2O + GTP => Formate + H+ + 7,8-Dihydroneopterin 3'-triphosphate in the cytosol. GTP 7,8-8,9-dihydrolase (EC 3.5.4.16), encoded by folE2 [SALWKB2_RS01865].
- 1-4-Dihydroxy-2-naphthoate + Farnesylfarnesylgeraniol => CO2 + PPi + 2-Demethylmenaquinol 8 in the cytosol. 1,4-dihydroxy-2-naphthoate octaprenyltransferase (EC 2.5.1.74), no gene assigned.
Subsystem: superpathway of chorismate metabolism

- L-Malate + Ubiquinone-8 => Oxaloacetate + Ubiquinol-8 in the cytosol. FAD-dependent malate dehydrogenase (EC 1.1.5.4, 1.1.99.16), encoded by mqo [SALWKB2_RS01950].
Subsystem: TCA cycle VII (acetate-producers)

- 2-Oxo-6-aminocaproate => H2O + H+ + delta1-Piperideine-2-carboxylate in the cytosol. 6-Amino-2-oxohexanoate cyclation, no gene assigned.
Subsystem: Lysine degradation

- Acetate + Butyryl-CoA <=> Acetyl-CoA + Butyrate in the cytosol. Butanoyl-CoA:acetate CoA-transferase (EC 2.8.3.8), encoded by SALWKB2_RS08825 and SALWKB2_RS01785 and atoD [SALWKB2_RS01780] and atoD [SALWKB2_RS08820].
- ATP + CoA + Acetoacetate => PPi + AMP + H+ + Acetoacetyl-CoA in the cytosol. Acetoacetate:CoA ligase (AMP-forming) (EC 6.2.1.16), encoded by SALWKB2_RS03705 and SALWKB2_RS07965.
Subsystem: Butanoate metabolism

- UDP-glucose <=> UDP-galactose in the cytosol. UDPglucose 4-epimerase (EC 5.1.3.2), encoded by SALWKB2_RS01730 and galE [SALWKB2_RS11255].
Subsystem: Galactose metabolism

- NADH [cytosol] + 4.5 H+ [cytosol] + Ubiquinone-8 [cytosol] <=> NAD [cytosol] + 3.5 H+ [extracellular space] + Ubiquinol-8 [cytosol]. NADH dehydrogenase (ubiquinone-8 & 3.5 protons) (EC 1.6.5.3), encoded by nuoG [SALWKB2_RS00390] and SALWKB2_RS00365 and nuoE [SALWKB2_RS00380] and nuoN [SALWKB2_RS00425] and nuoH [SALWKB2_RS00395] and SALWKB2_RS00375 and SALWKB2_RS00360 and nuoL [SALWKB2_RS00415] and SALWKB2_RS00420 and nuoF [SALWKB2_RS00385] and SALWKB2_RS00405 and nuoI [SALWKB2_RS00400] and SALWKB2_RS00370 and nuoK [SALWKB2_RS00410].
Subsystem: Oxidoreduction of electron transfer metabolites

- Isopentenyldiphosphate + Farnesyldiphosphate => PPi + H+ + trans,trans,cis-Geranylgeranyl diphosphate in the cytosol. Farnesyl diphosphate:Isopentenyl diphosphate farnesyl cistransferase (EC 2.5.1.-), encoded by SALWKB2_RS00210.
Subsystem: rubber biosynthesis

- H2O + FAD + H+ + D-Alanine <=> NH3 + Pyruvate + FADH2 in the cytosol. D-Amino acid dehydrogenase (EC 1.4.99.1), encoded by SALWKB2_RS09060.
Subsystem: Alanine and Aspartate Metabolism

- D-fructose-1-phosphate <=> Glycerone-phosphate + D-Glyceraldehyde in the cytosol. D-Fructose 1-phosphate D-glyceraldehyde-3-phosphate-lyase (EC 4.1.2.13), encoded by fba [SALWKB2_RS09870].
- D-mannose-6-phosphate <=> D-Mannose1-phosphate in the cytosol. D-Mannose 6-phosphate 1,6-phosphomutase (EC 5.4.2.8), encoded by SALWKB2_RS06225.
Subsystem: Fructose and mannose metabolism

- L-Phenylalanine + H+ => CO2 + Phenethylamine in the cytosol. L-phenylalanine carboxy-lyase (phenylethylamine-forming) (EC 4.1.1.28, 4.1.1.53), encoded by SALWKB2_RS01385.
- 2-Oxoglutarate + L-Phenylalanine <=> L-Glutamate + Phenylpyruvate in the cytosol. L-Phenylalanine:2-oxoglutarate aminotransferase (EC 2.6.1.1, 2.6.1.5, 2.6.1.57), encoded by SALWKB2_RS07455 or hisC [SALWKB2_RS04370].
Subsystem: Phenylalanine metabolism

- ADP [cytosol] + Phosphate [cytosol] + 4 H+ [extracellular space] <=> H2O [cytosol] + ATP [cytosol] + 3 H+ [cytosol]. F(1)-ATPase (EC 3.6.3.14, 7.1.2.2), encoded by atpD [SALWKB2_RS10440] and atpA [SALWKB2_RS10450] and SALWKB2_RS10455 and atpG [SALWKB2_RS10445] and SALWKB2_RS10435.
Subsystem: ATP biosynthesis

- S-Adenosyl-L-methionine + UroporphyrinogenIII <=> S-Adenosyl-homocysteine + H+ + Precorrin 1 in the cytosol. S-adenosyl-L-methionine:uroporphyrinogen-III C-methyltransferase (EC 2.1.1.107), encoded by cysG [SALWKB2_RS11150].
- S-Adenosyl-L-methionine + Precorrin 1 <=> S-Adenosyl-homocysteine + Precorrin 2 in the cytosol. S-adenosyl-L-methionine:precorrin-1 C-methyltransferase (EC 2.1.1.107), encoded by cysG [SALWKB2_RS11150].
Subsystem: adenosylcobalamin biosynthesis II (aerobic)

- L-Alanine <=> D-Alanine in the cytosol. alanine racemase (EC 5.1.1.1), encoded by alr [SALWKB2_RS09055].
- ATP + 2 D-Alanine => ADP + Phosphate + H+ + Ala-Ala in the cytosol. D-AlanineD-Alanine ligase (ADP-forming) (EC 6.3.2.4), no gene assigned.
Subsystem: D-Alanine metabolism

- H+ + L-Tyrosine => CO2 + Tyramine in the cytosol. L-tyrosine carboxy-lyase (tyramine-forming) (EC 4.1.1.25, 4.1.1.28), encoded by SALWKB2_RS01385.
Subsystem: Tyrosine metabolism

- D-Lactate + Ubiquinone-8 => Pyruvate + Ubiquinol-8 in the cytosol. D-lactate dehydrogenase (EC 1.1.-.-, 1.1.2.4, 1.1.5.-), encoded by dld [SALWKB2_RS11075].
Subsystem: superpathway of methylglyoxal degradation

- Isopentenyldiphosphate + Geranylgeranyl diphosphate => PPi + H+ + pendp in the cytosol. geranylgeranyl-diphosphate:isopentenyl-diphosphate transtransferase (EC 2.5.1.81), encoded by SALWKB2_RS08555.
Subsystem: ophiobolin F biosynthesis

- Succinate + Ubiquinone-8 <=> Fumarate + Ubiquinol-8 in the cytosol. fumarate reductase complex (i.e. FRD, involved in anaerobic respiration, repressed in aerobic respiration) (EC 1.3.5.1, 1.3.99.1), encoded by sdhA [SALWKB2_RS06585] or (sdhD [SALWKB2_RS06590] and sdhC [SALWKB2_RS06595] and SALWKB2_RS04380) or (SALWKB2_RS06580 and sdhA [SALWKB2_RS06585]).
Subsystem: aerobic respiration I (cytochrome c)

- Isopentenyldiphosphate + pendp => PPi + H+ + all-trans-Hexaprenyl diphosphate in the cytosol. PPTT (EC 2.5.1.-, 2.5.1.33), encoded by SALWKB2_RS08555.
Subsystem: Quinone Biosynthesis

- H+ + 4-Carboxymuconolactone => CO2 + 3-oxoadipate-enol-lactone in the cytosol. 4-Carboxymuconolactone carboxy-lyase (EC 4.1.1.44), encoded by SALWKB2_RS10425.
- H2O + 3-oxoadipate-enol-lactone => H+ + 3-Oxoadipate in the cytosol. 4-Carboxymethylbut-3-en-4-olide enol-lactonohydrolase (EC 3.1.1.24), encoded by SALWKB2_RS07130.
Subsystem: Benzoate degradation

- H2O + Pyruvate + Ubiquinone-8 => CO2 + Acetate + Ubiquinol-8 in the cytosol. pyruvic (cytochrome b1) dehydrogenase (EC 1.2.2.2, 1.2.5.1), encoded by SALWKB2_RS03820.
Subsystem: pyruvate to cytochrome bo oxidase electron transfer

- ATP + CoA + ocdca => PPi + AMP + H+ + strcoa in the cytosol. acyl-coenzyme A ligase (EC 6.2.1.3), encoded by SALWKB2_RS03705 and SALWKB2_RS07965.
- ATP + CoA + Myristic acid => PPi + AMP + H+ + Myristoyl-CoA in the cytosol. acyl-coenzyme A ligase (EC 6.2.1.3), encoded by SALWKB2_RS03705 and SALWKB2_RS07965.
Subsystem: long-chain fatty acid activation

- Succinate + H+ + Cystathionine <=> L-Cysteine + O-Succinyl-L-homoserine in the cytosol. O-Succinyl-L-homoserine succinate-lyase (adding cysteine) (EC 2.5.1.48), encoded by SALWKB2_RS01870.
Subsystem: Methionine and cysteine metabolism

- Fumarate + FADH2 => FAD + Succinate + H+ in the cytosol. Succinate:(acceptor) oxidoreductase (EC 1.3.99.1), encoded by sdhC [SALWKB2_RS06595] or sdhD [SALWKB2_RS06590] or (SALWKB2_RS06580 and sdhA [SALWKB2_RS06585]) or SALWKB2_RS04380.
Subsystem: Carbon fixation pathways in prokaryotes

- NAD + Glycerol <=> NADH + H+ + D-Glyceraldehyde in the cytosol. Glycerol:NAD+ oxidoreductase (EC 1.1.1.-, 1.1.1.1, 1.1.1.21), encoded by SALWKB2_RS03265 and adhP [SALWKB2_RS03460] and SALWKB2_RS02760.
- ATP + Glycerone <=> ADP + H+ + Glycerone-phosphate in the cytosol. ATP:glycerone phosphotransferase (EC 2.7.1.29), encoded by SALWKB2_RS08890.
Subsystem: Glycerolipid metabolism

- NAD + CoA + 2-Oxoglutarate <=> NADH + CO2 + Succinyl-CoA in the cytosol. 2-Oxoglutarate dehydrogenase complex (EC 1.2.1.M9, 1.2.4.2, 1.8.1.4), encoded by SALWKB2_RS06565 or lpdA [SALWKB2_RS06555] or odhB [SALWKB2_RS06560].
Subsystem: superpathway of cytosolic glycolysis (plants), pyruvate dehydrogenase and TCA cycle

- H+ [extracellular space] + K+ [cytosol] <=> H+ [cytosol] + K+ [extracellular space]. potassium transport out via proton antiport (EC 2.A.37.-.-), encoded by SALWKB2_RS06500 or trkA [SALWKB2_RS06495].
Subsystem: Channel-type facilitator

- AMP + Triphosphate <=> ADP + PPi in the cytosol. adenylate kinase (Inorganic triphosphate), encoded by adk [SALWKB2_RS05750].
Subsystem: Nucleotide Metabolism

- H2O + 4-Nitrophenyl phosphate => Phosphate + PNP in the cytosol. 4-Nitrophenyl phosphate phosphohydrolase (EC 3.1.3.1, 3.1.3.2, 3.1.3.41), encoded by SALWKB2_RS07180 and SALWKB2_RS07205 and SALWKB2_RS06810 and SALWKB2_RS03595 and SALWKB2_RS01075.
Subsystem: Aminobenzoate degradation

- S-Dihydroorotate + Ubiquinone-8 => Orotate + Ubiquinol-8 in the cytosol. (S)-dihydroorotate:quinone oxidoreductase (EC 1.3.3.1, 1.3.5.2), encoded by SALWKB2_RS08900 and SALWKB2_RS06445.
Subsystem: superpathway of histidine, purine, and pyrimidine biosynthesis

- NADP + H+ + Reducedferredoxin <=> NADPH + Oxidizedferredoxin in the cytosol. Ferredoxin:NADP+ oxidoreductase (EC 1.18.1.2), encoded by SALWKB2_RS01895 and SALWKB2_RS01880.
Subsystem: Respiration

- ATP + CoA + octadecenoate => PPi + AMP + Octadecenoyl-CoA in the cytosol. fatty-acid--CoA ligase (octadecenoate), encoded by SALWKB2_RS03705 and SALWKB2_RS07965.
Subsystem: Fatty acid activation

- NAD + 2-Isopropylmalate => NADH + CO2 + 4MOP in the cytosol. 3-isopropylmalate dehydrogenase, no gene assigned.
Subsystem: Valine, leucine, and isoleucine metabolism

- NAD + CoA + 4MOP => NADH + CO2 + Isovaleryl-CoA in the cytosol. 4-methyl-2-oxopentanoate:NAD+ oxidoreductase (CoA-mehtylpropanoylating) (EC 1.2.1.25), no gene assigned.
Subsystem: L-leucine degradation I

- H2O + NADP + p-Hydroxybenzaldehyde => NADPH + 2 H+ + 4-Hydroxybenzoate in the cytosol. 4-Hydroxybenzaldehyde:NADP+ oxidoreductase (EC 1.2.1.7), no gene assigned.
Subsystem: Toluene degradation

- Pyruvate + L-Aspartate4-semialdehyde => 2 H2O + H+ + Dihydrodipicolinate in the cytosol. L-Aspartate-4-semialdehyde hydro-lyase (adding pyruvate and cyclizing) (EC 4.2.1.52), no gene assigned.
Subsystem: L-lysine biosynthesis I

- 12 NADPH + Acetyl-CoA + 17 H+ + 6 Malonyl-CoA => 5 H2O + 12 NADP + 7 CoA + 6 CO2 + Myristic acid in the cytosol. b-ketoacyl synthetase (n-C14:0), no gene assigned.
Subsystem: Lipids

- NADPH + NH3 + 2 H+ + tetrahydrodipicolinate => NADP + meso-2,6-Diaminopimelate in the cytosol. diaminopimelate dehydrogenase, no gene assigned.
Subsystem: Threonine and Lysine Metabolism

- 3 H+ + kdo2-lipid a + ADP-L-glycero-D-manno-heptose => ADP + heptosyl-kdo2-lipidA in the cytosol. heptosyltransferase I (LPS core synthesis) (EC 2.4.-.-), no gene assigned.
- ADP-L-glycero-D-manno-heptose + heptosyl-kdo2-lipidA => ADP + heptosyl-heptosyl-kdo2-lipidA in the cytosol. heptosyltransferase II (LPS core synthesis) (EC 2.-.-.-), no gene assigned.
Subsystem: Lipid A-core biosynthesis (E. coli K-12)

- NAD + CoA + 3MOP => NADH + CO2 + 2-Methylbutyryl-CoA in the cytosol. (S)-3-methyl-2-oxopentanoate:NAD+ 2-oxidoreductase (CoA-methylbutanoylating) (EC 1.2.1.-, 1.2.1.25), no gene assigned.
Subsystem: L-isoleucine degradation I

- 16 NADPH + 15 H+ + Acetoacetyl-ACP + 7 Malonyl-acyl-carrierprotein- => 8 H2O + 16 NADP + 7 CO2 + 7 ACP + Octadecanoyl-ACP in the cytosol. Fatty acid biosynthesis (n-C18:0), no gene assigned.
Subsystem: Fatty acid synthesis